40041.89 (emmamglass/Bacterial_Pathogens_GENRE_Database): Fatty Acid Degradation
Organism: Streptococcus equi subsp. zooepidemicus
3 reactions and 6 genes.
The model file names no subsystems; reactions are grouped by the subsystem or pathway that their identifiers have in BiGG, VMH, KEGG or MetaCyc, so a group may be only a fragment of its pathway.
Gene identifiers with a prefix, such as std:SPPN_10495, appear to be sequence matches in KEGG and can belong to other species.

- 1-Alcohol + NAD <=> RCHO + NADH + H+ in the cytosol. primary_alcohol:NAD+ oxidoreductase (EC 1.1.1.1, 1.1.1.71), encoded by std:SPPN_10495 or sezo:SeseC_00051 or sez:Sez_0046.
- Crotonyl-CoA + H2O <=> (S)-3-Hydroxybutyryl-CoA in the cytosol. Probable Enoyl-Coa Hydratase/Isomerase (EC 4.2.1.-, 4.2.1.17, 4.2.1.55), encoded by dex:HWD60_13890.
- 2 Acetyl-CoA <=> CoA + Acetoacetyl-CoA in the cytosol. Acetyl-Coa C-Acyltransferase, Putative / 3-Ketoacyl-Coa Thiolase, Putative (EC 2.3.1.9), encoded by sezo:SeseC_01800 or sez:Sez_1437.

Genes: std:SPPN_10495, sezo:SeseC_00051, sez:Sez_0046, dex:HWD60_13890, sezo:SeseC_01800, sez:Sez_1437